One subsystem of blankName (saracardoso/Metabolic_Models), a genome-scale metabolic model of Homo sapiens: 63 reactions and 50 genes.

- ATP + glycerate -> 3-phospho-D-glycerate + ADP + H+ in the cytosol. MAR00457 (EC 2.7.1.31), encoded by GLYCTK. PMID 16753811, 216417, 2537226, 6252205. Closed in the default model.
- 3-phospho-D-glycerate + NAD+ <-> 3-phosphonooxypyruvate + H+ + NADH in the cytosol. MAR03839 (EC 1.1.1.95), encoded by PHGDH or UBAC2. PMID 14645240.
- 3-phosphonooxypyruvate + glutamate <-> 3-phosphoserine + AKG in the cytosol. MAR03841 (EC 2.6.1.52), encoded by PSAT1. PMID 12633500, 6089514.
- 3-phosphoserine + H2O -> Pi + serine in the cytosol. MAR03843 (EC 3.1.3.3), encoded by VPS29 or PSPH. PMID 4307821.
- serine + THF <-> 5,10-methylene-THF + glycine + H2O in the cytosol. MAR03845 (EC 2.1.2.1), encoded by SHMT1. PMID 10762066, 6821365, 8505317.
- glycine + SAM -> H+ + SAH + sarcosine in the cytosol. MAR03901 (EC 2.1.1.20), encoded by GNMT. PMID 9597750. Closed in the default model.
- formaldehyde + H+ + NADPH + sarcosine -> dimethylglycine + H2O + NADP+ in the cytosol. MAR04700 (EC 1.5.8.4), encoded by PDPR or DMGDH. Closed in the default model.
- arginine + glycine -> guanidinoacetate + ornithine in the cytosol. MAR04582 (EC 2.1.4.1), encoded by GATM. PMID 15465786, 9148748. Closed in the default model.
- glycine + hexanoyl-CoA -> CoA + H+ + Hexanoyl-Glycine in the cytosol. Formation of Hexanoyl-Glycine (EC 2.3.1.13), encoded by GLYAT. PMID 500826, 8283379, 22133302, 8725270. Closed in the default model.
- glycine + Suberyl Coenzyme A -> CoA + H+ + Suberyl-Glycine in the cytosol. Formation of Suberyl-Glycine (EC 2.3.1.13), encoded by GLYAT. PMID 2775902, 947635. Closed in the default model.
- serine -> H+ + NH3 + pyruvate in the cytosol. MAR03883 (EC 4.3.1.17, 4.3.1.19), encoded by SDS or SDSL or SRR. PMID 4433562. Closed in the default model.
- pyruvate + serine -> alanine + hydroxypyruvate in the cytosol. MAR04198 (EC 2.6.1.51), encoded by AGXT. PMID 10347152, 6469715.
- serine -> dehydroalanine + H2O in the cytosol. MAR04200 (EC 4.3.1.17, 4.3.1.19), encoded by SDS or SDSL or SRR. PMID 4433562.
- dehydroalanine + H2O -> H+ + NH3 + pyruvate in the cytosol. MAR03974 (EC 4.3.1.17, 4.3.1.19), encoded by SDS or SDSL or SRR. PMID 15618015, 4156834. Closed in the default model.
- ATP + glycerate -> 3-phospho-D-glycerate + ADP + H+ in the mitochondria. MAR00460 (EC 2.7.1.31), encoded by GLYCTK. PMID 16753811, 216417, 2537226, 6252205. Closed in the default model.
- CoA + H+ + isobutyrylglycine -> glycine + isobutyryl-CoA in the mitochondria. MAR03750 (EC 2.3.1.13), encoded by GLYAT or GLYATL2 or GLYATL1. PMID 3707752. Closed in the default model.
- CoA + H+ + isovalerylglycine <-> glycine + isovaleryl-CoA in the mitochondria. MAR03771 (EC 2.3.1.13), encoded by GLYAT or GLYATL2 or GLYATL1. PMID 3707752.
- 2-methylbutyryl-CoA + glycine -> 2-methylbutyrylglycine + CoA + H+ in the mitochondria. MAR03782 (EC 2.3.1.13), encoded by GLYAT or GLYATL2 or GLYATL1. PMID 3707752. Closed in the default model.
- CoA + L-2-amino-3-oxobutanoic acid <-> acetyl-CoA + glycine in the mitochondria. MAR03847 (EC 2.3.1.29), encoded by GCAT.
- acetyl-CoA + glycine -> CoA + H+ + Acetyl-Glycine in the mitochondria. Acetylation of Glycine, no gene assigned. PMID 24816252.
- acetyl-CoA + threonine -> CoA + H+ + Acetyl-Threonine in the mitochondria. Acetylation of Threonine, no gene assigned. PMID 24816252. Closed in the default model.
- acetyl-CoA + homoserine -> CoA + H+ + Acetylhomoserine in the mitochondria. Acetylation of Homoserine, no gene assigned. PMID 24816252. Closed in the default model.
- glycine + H+ + succinyl-CoA -> 5-aminolevulinate + CO2 + CoA in the mitochondria. MAR04742 (EC 2.3.1.37), encoded by ALAS1 or ALAS2 or CPNE7. PMID 7592562.
- 5,10-methylene-THF + glycine + H2O <-> serine + THF in the mitochondria. MAR04792 (EC 2.1.2.1), encoded by SHMT2. PMID 10762066, 6821365, 8505317.
- S-aminomethyldihydrolipoamide + THF -> 5,10-methylene-THF + dihydrolipoamide + H+ + NH3 in the mitochondria. MAR08434 (EC 1.8.1.4, 2.1.2.10), encoded by DLD and GCSH and AMT and GLDC.
- H+ + lipoamide + NADH <-> dihydrolipoamide + NAD+ in the mitochondria. MAR06409 (EC 1.8.1.4, 2.1.2.10), encoded by DLD and GCSH and AMT and GLDC. PMID 2643922.
- S-aminomethyldihydrolipoylprotein + THF -> 5,10-methylene-THF + dihydrolipoylprotein + H+ + NH3 in the mitochondria. MAR08436 (EC 1.8.1.4, 2.1.2.10), encoded by DLD and GCSH and AMT and GLDC.
- H+ + lipoylprotein + NADH <-> dihydrolipoylprotein + NAD+ in the mitochondria. MAR08437 (EC 1.8.1.4, 2.1.2.10), encoded by DLD and GCSH and AMT and GLDC.
- glycine + H+ + lipoamide -> CO2 + S-aminomethyldihydrolipoamide in the mitochondria. MAR08433 (EC 1.8.1.4, 2.1.2.10), encoded by DLD and GCSH and AMT and GLDC.
- glycine + H+ + lipoylprotein -> CO2 + S-aminomethyldihydrolipoylprotein in the mitochondria. MAR08435 (EC 1.4.4.2), encoded by DLD and GCSH and AMT and GLDC.
- glycine + propanoyl-CoA -> CoA + H+ + Propionyl-Glycine in the mitochondria. Formation of Propionyl-Glycine (EC 2.3.1.13), encoded by GLYAT. Closed in the default model.
- glycine + tiglyl-CoA -> CoA + H+ + Tiglyl Glycine in the mitochondria. Formation of Tiglylglycine (EC 2.3.1.13), encoded by GLYAT. Closed in the default model.
- 3-methylcrotonyl-CoA + FADH2 <-> FAD + isovaleryl-CoA in the mitochondria. MAR03770 (EC 1.3.8.5), encoded by ACADSB.
- FADH2 + methacrylyl-CoA <-> FAD + isobutyryl-CoA in the mitochondria. MAR03752 (EC 1.3.8.5), encoded by ACADSB.
- 3-methylcrotonoylglycine + CoA + H+ -> 3-methylcrotonyl-CoA + glycine in the mitochondria. MAR03772 (EC 2.3.1.13), encoded by GLYAT or GLYATL2 or GLYATL1. PMID 657530, 11406611. Closed in the default model.
- 2-methylbutyryl-CoA + FAD <-> FADH2 + tiglyl-CoA in the mitochondria. MAR03784 (EC 1.3.8.5), encoded by ACADSB.
- H2O + O2 + sarcosine -> formaldehyde + glycine + H2O2 in the peroxisome. MAR03849 (EC 1.5.3.1, 1.5.99.1), encoded by SARDH or PIPOX. Closed in the default model.
- glycine + H2O + O2 -> glyoxalate + H+ + H2O2 + NH3 in the peroxisome. MAR04789 (EC 1.4.3.3), encoded by DAO. Closed in the default model.
- alanine + glyoxalate -> glycine + pyruvate in the peroxisome. MAR04791 (EC 2.6.1.44), encoded by AGXT. Closed in the default model.
- pyruvate + serine -> alanine + hydroxypyruvate in the peroxisome. MAR04467 (EC 2.6.1.51), encoded by AGXT. Closed in the default model.
- aminoacetone + H2O + O2 -> H+ + H2O2 + methylglyoxal + NH3 in the cytosol. MAR03852 (EC 1.4.3.21), encoded by AOC3.
- H+ + methylglyoxal + NADH -> D-lactaldehyde + NAD+ in the cytosol. MAR03856 (EC 1.1.1.79, 1.1.1.81), encoded by GRHPR.
- H+ + L-2-amino-3-oxobutanoic acid -> aminoacetone + CO2 in the mitochondria. MAR03860, no gene assigned.
- 2-amino-3-oxoadipate + CoA -> glycine + succinyl-CoA in the mitochondria. MAR03939 (EC 2.3.1.37), encoded by ALAS1 or ALAS2 or CPNE7. PMID 7592562. Closed in the default model.
- H2O + N-acetyl-L-alanine -> acetate + alanine in the cytosol. MAR04199 (EC 3.5.1.14), encoded by ABHD14A-ACY1 or ACY1. PMID 9518469. Closed in the default model.
- ATP + creatine <-> ADP + creatine-phosphate + H+ in the cytosol. MAR04584 (EC 2.7.3.2), encoded by CKM or CKMT2 or CKB or CKMT1A or CKMT1B.
- choline + NAD+ -> betaine_aldehyde + H+ + NADH in the cytosol. MAR04696 (EC 1.1.99.1), encoded by CHDH.
- betaine_aldehyde + H2O + NAD+ -> betaine + 2 H+ + NADH in the cytosol. MAR04697 (EC 1.2.1.8), encoded by ALDH7A1. PMID 10505788, 7646513.
- betaine + homocysteine -> dimethylglycine + methionine in the cytosol. MAR04699 (EC 2.1.1.5), encoded by BHMT2 or BHMT.
- betaine_aldehyde + H2O + NADP+ -> betaine + 2 H+ + NADPH in the cytosol. MAR04698 (EC 1.2.1.8), encoded by ALDH7A1. PMID 10505788, 7646513.
- alanine + glyoxalate -> glycine + pyruvate in the mitochondria. MAR04788 (EC 2.6.1.44), encoded by AGXT2 or AGXT.
- dimethylglycine + FAD + H2O -> FADH2 + formaldehyde + sarcosine in the mitochondria. MAR08439 (EC 1.5.8.4), encoded by DMGDH. Closed in the default model.
- choline + FAD -> betaine_aldehyde + FADH2 in the mitochondria. MAR08441 (EC 1.1.99.1), encoded by CHDH.
- betaine_aldehyde + H2O + NAD+ -> betaine + 2 H+ + NADH in the mitochondria. MAR08440 (EC 1.2.1.8), encoded by ALDH7A1.
- ATP + homoserine -> ADP + H+ + O-phospho-L-homoserine in the cytosol. MAR09718 (EC 2.7.1.39), no gene assigned.
- H2O + O-phospho-L-homoserine -> Pi + threonine in the cytosol. MAR09486 (EC 4.2.3.1), encoded by THNSL1.
- threonine -> acetaldehyde + glycine in the cytosol. MAR04284, no gene assigned. Closed in the default model.
- threonine -> 2-oxobutyrate + H+ + NH3 in the cytosol. MAR04348 (EC 4.3.1.19), encoded by SDS or SDSL. Closed in the default model.
- 2-oxobutyrate + CoA + NAD+ -> CO2 + NADH + propanoyl-CoA in the cytosol. MAR08442 (EC 1.2.7.2), no gene assigned. Closed in the default model.
- 6 ATP + 6 glutamate + THF -> 6 ADP + 6 H+ + 6 Pi + THF-hexaglutamate in the cytosol. MAR05392 (EC 6.3.2.17), encoded by FPGS. PMID 16859665, 2645826, 2695555, 7027025, 7142207. Closed in the default model.
- 6 H2O + THF-hexaglutamate -> 6 glutamate + THF in the cytosol. MAR05393 (EC 3.4.19.9), encoded by GGH. PMID 12909365, 16859665. Closed in the default model.
- glyoxalate + H+ + NADPH <-> glycolate + NADP+ in the cytosol. MAR07702 (EC 1.1.1.79, 1.1.1.81), encoded by GRHPR.
- glycolate + O2 -> glyoxalate + H2O2 in the cytosol. MAR07703 (EC 1.1.3.15), encoded by HAO1 or HAO2. Closed in the default model.

Genes: GLYCTK, GLYAT, GLYATL2, GLYATL1, ACADSB, PHGDH, UBAC2, PSAT1, VPS29, PSPH, SHMT1, GCAT, SARDH, PIPOX, AOC3, GRHPR, SDS, SDSL, SRR, GNMT, ALAS1, ALAS2, CPNE7, AGXT, ABHD14A-ACY1, ACY1, GATM, CKM, CKMT2, CKB, CKMT1A, CKMT1B, CHDH, ALDH7A1, BHMT2, BHMT, PDPR, DMGDH, AGXT2, DAO, SHMT2, FPGS, GGH, DLD, GCSH, AMT, GLDC, HAO1, HAO2, THNSL1

Subsystem: Glycine, serine and threonine metabolism